photorespiration in an organism or community that the file does not name
Subsystem of output_orthofinder_from_HS (PaulineGHG/aucomana), a genome-scale metabolic model of an organism or community that the file does not name. It holds 4 reactions and 4 genes.

reaction | equation | compartment | EC | gene rule | PMID
glycerate kinase | D-glycerate + ATP → H+ + 3-phospho-D-glycerate + ADP | cytosol | - | SF3161 | -
serine hydroxymethyltransferase | L-serine + a tetrahydrofolate ⇌ a 5,10-methylenetetrahydrofolate + glycine + H2O | cytosol | - | SF2598 | -
glycine cleavage system H protein | glycine + a tetrahydrofolate + NAD+ ⇌ a 5,10-methylenetetrahydrofolate + ammonium + CO2 + NADH | cytosol | - | SF2890 | -
phosphoglycolate phosphatase | H2O + 2-phosphoglycolate → glycolate + phosphate | cytosol | - | SF3403 | -

Genes: SF2890, SF3161, SF2598, SF3403